akk_GCF_023516715.1 (Zhangjyfree/fast-mic-manuscript): UMP biosynthesis II
Organism: an organism or community that the file does not name
8 reactions and 7 genes.

- H2O + 2 ATP + L-Glutamine + H2CO3 → Phosphate + 2 H+ + 2 ADP + Carbamoylphosphate + L-Glutamate in the cytosol. hydrogen-carbonate:L-glutamine amido-ligase (ADP-forming, carbamate-phosphorylating) (EC 6.3.5.5), encoded by NZ_JAMGSI010000002_1_1036 and (NZ_JAMGSI010000002_1_1037 or NZ_JAMGSI010000002_1_752).
- Carbamoylphosphate + L-Aspartate ⇌ Phosphate + H+ + N-Carbamoyl-L-aspartate in the cytosol. Carbamoyl-phosphate:L-aspartate carbamoyltransferase (EC 2.1.3.2), encoded by NZ_JAMGSI010000001_1_1460.
- H2O + S-Dihydroorotate ⇌ H+ + N-Carbamoyl-L-aspartate in the cytosol. (S)-Dihydroorotate amidohydrolase (EC 3.5.2.3), encoded by NZ_JAMGSI010000001_1_1459 or NZ_JAMGSI010000001_1_755.
- NH3 + 2 ATP + H2CO3 → Phosphate + 2 H+ + 2 ADP + Carbamoylphosphate in the cytosol. rxn07456 (EC 6.3.5.5), encoded by NZ_JAMGSI010000002_1_1036 and (NZ_JAMGSI010000002_1_1037 or NZ_JAMGSI010000002_1_752).
- S-Dihydroorotate + Ubiquinone-8 → Orotate + Ubiquinol-8 in the cytosol. (S)-dihydroorotate:quinone oxidoreductase (EC 1.3.5.2), encoded by NZ_JAMGSI010000002_1_1025.
- PRPP + Orotate → PPi + H+ + Orotidylic acid in the cytosol. Orotidine-5'-phosphate:diphosphate phospho-alpha-D-ribosyl-transferase (EC 2.4.2.10), no gene assigned.
- H+ + Orotidylic acid → CO2 + UMP in the cytosol. orotidine-5'-phosphate carboxy-lyase (UMP-forming) (EC 4.1.1.23), no gene assigned.
- PRPP + 5-FU → PPi + 5-Fluorouridine monophosphate in the cytosol. 5-fluorouridine monophosphate:diphosphate phospho-alpha-D-ribosyl-transferase (EC 2.4.2.10), no gene assigned.